Pathway: Two-component system - Psychrobacter sp. PRwf-1
KEGG pathway prw02020
Organism: Psychrobacter sp. PRwf-1 (Prokaryotes > Bacteria > other Gammaproteobacteria > Psychrobacter)
Projected from a reference pathway through KEGG orthologs, so not all of it need apply to this organism.
Class: Environmental Information Processing > Signal transduction

Two-component signal transduction systems enable bacteria to sense, respond, and adapt to changes in their environment or in their intracellular state. Each two-component system consists of a sensor protein-histidine kinase (HK) and a response regulator (RR). In the prototypical two-component pathway, the sensor HK phosphorylates its own conserved His residue in response to a signal(s) in the environment. Subsequently, the phosphoryl group of HK is transferred onto a specific Asp residue on the RR. The activated RR can then effect changes in cellular physiology, often by regulating gene expression. Two-component pathways thus often enable cells to sense and respond to stimuli by inducing changes in transcription.

[Interactions and regulation (reference wiring, genes placed by orthology)]
- Orthophosphate is linked to PsycPRwf_2092 [phoR] (relation type not given).
- PsycPRwf_2092 [phoR] activates PsycPRwf_2093 [phoB] by phosphorylation.
- Nitrate/Nitrite is linked to PsycPRwf_0664 [narX] (relation type not given).
- PsycPRwf_0664 [narX] activates PsycPRwf_0663 [narL] by phosphorylation.
- PsycPRwf_0663 [narL] induces expression of PsycPRwf_0667 [narH], PsycPRwf_0668 [narJ] and PsycPRwf_0669 [narI].
- Potassium cation is linked to PsycPRwf_0199 [envZ] (relation type not given).
- PsycPRwf_0199 [envZ] activates PsycPRwf_2121 [ompR] by phosphorylation.
- PsycPRwf_0198 [rstB] activates PsycPRwf_0196 [rstA] by phosphorylation.
- PsycPRwf_0965 [creC] activates PsycPRwf_0966 [creB] by phosphorylation.
- PsycPRwf_0319 [cpxR] induces expression of PsycPRwf_0128 [degP].
- PsycPRwf_1613 [csrA] induces expression of PsycPRwf_0387 [barA].
- PsycPRwf_0387 [barA] activates PsycPRwf_1429 [uvrY] by phosphorylation.
- Copper is linked to PsycPRwf_0704 [cusS] (relation type not given).
- PsycPRwf_0704 [cusS] activates PsycPRwf_0705 [cusR] by phosphorylation.
- L-Noradrenaline/L-Adrenaline activates PsycPRwf_0693 [qseC].
- PsycPRwf_0693 [qseC] activates PsycPRwf_0692 [qseB] by phosphorylation.
- Nitrogen is linked to PsycPRwf_1804 [glnL] (relation type not given).
- PsycPRwf_1804 [glnL] activates PsycPRwf_1805 [glnG] by phosphorylation.
- PsycPRwf_1805 [glnG] induces expression of PsycPRwf_1645 [glnA].
- PsycPRwf_0352 [rpoN] induces expression of PsycPRwf_2019 [pilA].
- L-Noradrenaline/L-Adrenaline is linked to PsycPRwf_0693 [qseC] (relation type not given).
- The complex of PsycPRwf_2156 [pilJ] + PsycPRwf_2157 [pilI] activates PsycPRwf_2159 [pilG] and PsycPRwf_2158 [pilH] by phosphorylation.

[Genes]
- PsycPRwf_2092: histidine kinase [K07636; EC 2.7.13.3]
- PsycPRwf_2093: two component transcriptional regulator, winged helix family [K07657]
- PsycPRwf_2270: phosphate ABC transporter substrate-binding protein, PhoT family [K02040]
- PsycPRwf_0199: integral membrane sensor signal transduction histidine kinase [K07638; EC 2.7.13.3]
- PsycPRwf_2121: two component transcriptional regulator, winged helix family [K07659]
- PsycPRwf_0319: two component transcriptional regulator, winged helix family [K07662]
- PsycPRwf_0198: integral membrane sensor signal transduction histidine kinase [K07639; EC 2.7.13.3]
- PsycPRwf_0196: two component transcriptional regulator, winged helix family [K07661]
- PsycPRwf_0128: protease Do [K04771; EC 3.4.21.107]
- PsycPRwf_0965: integral membrane sensor signal transduction histidine kinase [K07641; EC 2.7.13.3]
- PsycPRwf_0966: two component transcriptional regulator, winged helix family [K07663]
- PsycPRwf_0704: integral membrane sensor signal transduction histidine kinase [K07644; EC 2.7.13.3]
- PsycPRwf_0705: two component heavy metal response transcriptional regulator, winged helix family [K07665]
- PsycPRwf_0693: integral membrane sensor signal transduction histidine kinase [K07645; EC 2.7.13.3]
- PsycPRwf_0692: two component transcriptional regulator, winged helix family [K07666]
- PsycPRwf_0213: trimethylamine-N-oxide reductase c-type cytochrome TorC [K03532]
- PsycPRwf_0214: trimethylamine-N-oxide reductase TorA [K07811; EC 1.7.2.3]
- PsycPRwf_0215: cytoplasmic chaperone TorD family protein [K03533]
- PsycPRwf_0002: chromosomal replication initiator protein DnaA [K02313]
- PsycPRwf_1485: TonB-dependent receptor, plug [K19611]
- PsycPRwf_0664: integral membrane sensor signal transduction histidine kinase [K07673; EC 2.7.13.3]
- PsycPRwf_0663: two component transcriptional regulator, LuxR family [K07684]
- PsycPRwf_0667: respiratory nitrate reductase beta subunit [K00371; EC 1.7.5.1, 1.7.99.-]
- PsycPRwf_0669: respiratory nitrate reductase gamma subunit [K00374; EC 1.7.5.1, 1.7.99.-]
- PsycPRwf_0668: respiratory nitrate reductase chaperone NarJ [K00373]
- PsycPRwf_0387: multi-sensor hybrid histidine kinase [K07678; EC 2.7.13.3]
- PsycPRwf_1429: two component transcriptional regulator, LuxR family [K07689]
- PsycPRwf_1613: carbon storage regulator, CsrA [K03563]
- PsycPRwf_1817: fimbrial biogenesis outer membrane usher protein [K07347]
- PsycPRwf_0556: metal dependent phosphohydrolase [K00990; EC 2.7.7.59]
- PsycPRwf_1804: signal transduction histidine kinase, nitrogen specific, NtrB [K07708; EC 2.7.13.3]
- PsycPRwf_1805: nitrogen metabolism transcriptional regulator, NtrC, Fis Family [K07712]
- PsycPRwf_1645: L-glutamine synthetase [K01915; EC 6.3.1.2]
- PsycPRwf_1708: short chain fatty acid transporter [K02106]
- PsycPRwf_1186: acetyl-CoA acetyltransferase [K00626; EC 2.3.1.9]
- PsycPRwf_1390: 3-ketoacyl-CoA thiolase [K00626; EC 2.3.1.9]
- PsycPRwf_2011: acetyl-CoA acetyltransferase [K00626; EC 2.3.1.9]
- PsycPRwf_0352: RNA polymerase, sigma 54 subunit, RpoN/SigL [K03092]
- PsycPRwf_2019: Tfp pilus assembly protein PilE-like protein [K02650]
- PsycPRwf_2156: methyl-accepting chemotaxis sensory transducer [K02660]
- PsycPRwf_2157: putative CheW protein [K02659]
- PsycPRwf_2159: response regulator receiver protein [K02657]
- PsycPRwf_2158: response regulator receiver protein [K02658]
- PsycPRwf_0679: L-aspartate ABC transporter ATP-binding protein / L-glutamate ABC transporter ATP-binding protein [K10004; EC 7.4.2.1]
- PsycPRwf_0680: L-aspartate ABC transporter membrane protein / L-glutamate ABC transporter membrane protein [K10002]
- PsycPRwf_0681: L-aspartate ABC transporter membrane protein / L-glutamate ABC transporter membrane protein [K10003]
- PsycPRwf_0682: L-aspartate-binding protein / L-glutamate-binding protein [K10001]
- PsycPRwf_0796: ubiquinol-cytochrome c reductase, iron-sulfur subunit [K00411; EC 7.1.1.8]
- PsycPRwf_0795: Cytochrome b/b6, N-terminal domain protein [K00412]
- PsycPRwf_0794: cytochrome c1 [K00413]
- PsycPRwf_0488: cytochrome c, class I [K08738]
- PsycPRwf_1744: cytochrome c oxidase, cbb3-type, subunit I [K00404; EC 7.1.1.9]
- PsycPRwf_1745: cytochrome c oxidase, cbb3-type, subunit II [K00405]
- PsycPRwf_1746: Cbb3-type cytochrome oxidase component [K00407]
- PsycPRwf_1747: cytochrome c, class I [K00406]
- PsycPRwf_0327: cytochrome bd quinol oxidase subunit 1 apoprotein [K00425; EC 7.1.1.7]
- PsycPRwf_0328: cytochrome bd quinol oxidase subunit 2 apoprotein [K00426; EC 7.1.1.7]
- PsycPRwf_0329: cyd operon protein YbgT [K00424; EC 7.1.1.7]
- PsycPRwf_0654: outer membrane efflux protein [K12340]
- PsycPRwf_0253: polysaccharide export protein [K01991]
- PsycPRwf_0252: protein tyrosine phosphatase [K25307; EC 3.1.3.48]
- PsycPRwf_0775: protein tyrosine phosphatase [K25307; EC 3.1.3.48]
- PsycPRwf_0251: Non-specific protein-tyrosine kinase [K16692; EC 2.7.10.3]
